De Novo Triacylglycerol Biosynthesis TG(18:1(9Z)/18:1(11Z)/18:4(6Z,9Z,12Z,15Z)) (SMP0022290, PW023165)

Organism: Homo sapiens
Category: Metabolite Pathway / Metabolic

Summary:
A triglyceride (TG, triacylglycerol, TAG, or triacylglyceride) is an ester derived from glycerol and three fatty acids. Triglycerides are the main constituents of body fat in humans and other animals, as well as vegetable fat. They are also present in the blood to enable the bidirectional transference of adipose fat and blood glucose from the liver, and are a major component of human skin oils. (Wikipedia) De novo biosynthesis of triglycerides is also known as the phosphatidic acid pathway, and it is mainly associated with the liver and adipose tissue. All membrane-localized enzymes are coloured dark green in the image. First, dihydroxyacetone phosphate (or glycerone phosphate) from glycolysis is used by the cytosolic enzyme glycerol-3-phosphate dehydrogenase [NAD(+)] to synthesize sn-glycerol 3-phosphate. Second, the mitochondrial outer membrane enzyme glycerol-3-phosphate acyltransferase esterifies an acyl-group to the sn-1 position of sn-glycerol 3-phosphate to form 1-acyl-sn-glycerol 3-phosphate (lysophosphatidic acid or LPA). The next three steps are localized to the endoplasmic reticulum membrane. The enzyme 1-acyl-sn-glycerol-3-phosphate acyltransferase converts LPA into phosphatidic acid (1,2-diacyl-sn-glycerol 3-phosphate) by esterifying an acyl-group to the sn-2 position of the glycerol backbone. Next, magnesium-dependent phosphatidate phosphatase catalyzes the conversion of phosphatidic acid into diacylglycerol. Last, the enzyme diacylglycerol O-acyltransferase synthesizes triacylglycerol from diacylglycerol and a fatty acyl-CoA.

Steps:
1. NADH + Dihydroxyacetone phosphate + Hydrogen Ion => NAD + Glycerol 3-phosphate; catalysed by Glycerol-3-phosphate dehydrogenase [NAD(+)], cytoplasmic (GPD1)
2. Oleoyl-CoA + Glycerol 3-phosphate => Coenzyme A + LPA(18:1(9Z)/0:0); catalysed by Glycerol-3-phosphate acyltransferase 1, mitochondrial (GPAM)
3. LPA(18:1(9Z)/0:0) + cis-Vaccenoyl-CoA => Coenzyme A + PA(18:1(9Z)/18:1(11Z)); catalysed by 1-acyl-sn-glycerol-3-phosphate acyltransferase alpha (AGPAT1)
4. Water + PA(18:1(9Z)/18:1(11Z)) => DG(18:1(9Z)/18:1(11Z)/0:0) + Phosphate; catalysed by Phosphatidate phosphatase LPIN1 (LPIN1)
5. DG(18:1(9Z)/18:1(11Z)/0:0) + Stearidonoyl-CoA => Coenzyme A + TG(18:1(9Z)/18:1(11Z)/18:4(6Z,9Z,12Z,15Z)); catalysed by Diacylglycerol O-acyltransferase 1 (DGAT1)

Linked pathways:
Glycolysis via Dihydroxyacetone phosphate

Proteins:
Glycerol-3-phosphate acyltransferase 1, mitochondrial (GPAM, Q9HCL2); Glycerol-3-phosphate dehydrogenase [NAD(+)], cytoplasmic (GPD1, P21695); 1-acyl-sn-glycerol-3-phosphate acyltransferase alpha (AGPAT1, Q99943); Diacylglycerol O-acyltransferase 1 (DGAT1, O75907); Phosphatidate phosphatase LPIN1 (LPIN1, Q14693)

Metabolites:
Coenzyme A; DG(18:1(9Z)/18:1(11Z)/0:0); Dihydroxyacetone phosphate; Glycerol 3-phosphate; Hydrogen Ion; LPA(18:1(9Z)/0:0); NAD; NADH; Oleoyl-CoA; PA(18:1(9Z)/18:1(11Z)); Phosphate; Stearidonoyl-CoA; TG(18:1(9Z)/18:1(11Z)/18:4(6Z,9Z,12Z,15Z)); Water; cis-Vaccenoyl-CoA

References:
PMID 18238778, PMID 21873652, PMID 16214399, PMID 8944226, PMID 24549054, PMID 7772607, PMID 14702039, PMID 17974005